One subsystem of SRR9206431.asm1 (Gibbons-Lab/2021_microbiome_course_data), a genome-scale metabolic model of an organism or community that the file does not name: 17 reactions and 23 genes.
The model file names no subsystems; reactions are grouped by the subsystem or pathway that their identifiers have in BiGG, VMH, KEGG or MetaCyc, so a group may be only a fragment of its pathway.

reaction | equation | compartment | EC | gene rule | PMID
3-sulfino-alanine transaminase (irreversible) | 3-Sulfino-L-alanine + 2-Oxoglutarate + H+ <=> 3-Sulfinopyruvate + L-Glutamate | cytosol | 2.6.1.1 | k141_106_75 or k141_108_23 | -
Alanyl aminopeptidase (cys-gly) | Cys Gly + H2O => L-Cysteine + Glycine | cytosol | 3.4.11.1, 3.4.11.2, 3.4.11.23, 3.4.13.-, 3.4.13.18 | k141_20_2 or k141_39_4 or k141_59_101 or (k141_33_35 and k141_60_15) | -
Cysteine Desulfhydrase | L-Cysteine + H2O => Hydrogen sulfide + Ammonium + Pyruvate | cytosol | 4.4.1.1, 4.4.1.28, 4.4.1.8 | k141_13_29 or k141_22_126 | -
Cysteine synthase | O-Acetyl-L-serine + Hydrogen sulfide => Acetate + L-Cysteine + H+ | cytosol | 2.5.1.47, 2.5.1.65 | k141_113_96 or k141_22_126 or k141_62_9 | -
Cysteine desulfurase | L-Cysteine <=> L-Alanine + Sulfur | cytosol | - | k141_17_9 | -
Cysteine transaminase | 2-Oxoglutarate + L-Cysteine => L-Glutamate + Mercaptopyruvate | cytosol | 2.6.1.1, 2.6.1.3 | k141_106_75 or k141_108_23 | -
Cysteine synthase | O-Acetyl-L-serine + Hydrogen sulfide => Acetate + L-Cysteine + H+ | cytosol | 2.5.1.47, 2.5.1.65 | k141_113_96 | -
ASPA2 | 3-Sulfino-L-alanine + 2-Oxoglutarate + H+ => 3-Sulfinopyruvate + L-Glutamate | cytosol | - | k141_106_75 | -
Sulfate adenyltransferase | ATP + GTP + H2O + Sulfate => Adenosine 5'-phosphosulfate + GDP + Phosphate + Diphosphate | cytosol | 2.7.7.4 | k141_66_126 and k141_66_127 | -
Adenylyl-sulfate kinase | Adenosine 5'-phosphosulfate + ATP => ADP + H+ + 3'-Phosphoadenylyl sulfate | cytosol | 2.7.1.25 | k141_66_125 or k141_66_127 or (k141_66_126 and k141_66_127) | -
Phosphoadenylyl-sulfate reductase (thioredoxin) | 3'-Phosphoadenylyl sulfate + Reduced thioredoxin => 2 H+ + Adenosine 3',5'-bisphosphate + Sulfite + Oxidized thioredoxin | cytosol | 1.8.4.8 | k141_38_62 or k141_70_85 or k141_95_24 | -
3',5'-bisphosphate nucleotidase | H2O + Adenosine 3',5'-bisphosphate => AMP + Phosphate | cytosol | 3.1.3.7, 3.1.3.97 | k141_66_123 | -
Sulfite reductase (NADPH2) | 5 H+ + 3 NADPH + Sulfite => 3 H2O + Hydrogen sulfide + 3 NADP+ | cytosol | 1.8.1.2 | k141_37_28 or k141_43_58 | -
Serine O-acetyltransferase | Acetyl-CoA + L-Serine <=> O-Acetyl-L-serine + CoA | cytosol | 2.3.1.30 | k141_79_136 | -
Cysteine synthase  Thiosulfate | O-Acetyl-L-serine + Reduced thioredoxin + Thiosulfate => Acetate + L-Cysteine + H+ + Sulfite + Oxidized thioredoxin | cytosol | 2.5.1.47, 2.5.1.49, 4.2.99.8 | k141_113_96 or k141_22_126 | -
O-acetyl-L-serine sulfhydrylase | O-Acetyl-L-serine + Thiosulfate => Acetate + S-Sulfo-L-cysteine | cytosol | 2.5.1.47 | k141_113_96 or k141_62_9 or k141_81_14 | -
S-sulfo-L-cysteine sulfite lyase | 2 Reduced glutathione + S-Sulfo-L-cysteine => L-Cysteine + Oxidized glutathione + H+ + Sulfite | cytosol | - | - | -

Subsystem: Cysteine Metabolism